One subsystem of EMBL GEMs Bartonella bacilliformis Ver097, a genome-scale metabolic model of Bartonella bacilliformis Ver097: 58 reactions and 1 gene.
The model file names no subsystems; reactions are grouped by the subsystem or pathway that their identifiers have in BiGG, VMH, KEGG or MetaCyc, so a group may be only a fragment of its pathway.

1. LalaDgluMdap (tripeptide) transport via diffusion (extracellular to periplasm)
   L-alanine-D-glutamate-meso-2,6-diaminoheptanedioate [extracellular space] ⇌ L-alanine-D-glutamate-meso-2,6-diaminoheptanedioate [periplasm]

2. Acetate transport via diffusion (extracellular to periplasm)
   Acetate [extracellular space] ⇌ Acetate [periplasm]
   Genes: WP_041849143.1

3. Alpha-ketoglutarate transport via diffusion (extracellular to periplasm)
   2-Oxoglutarate [extracellular space] ⇌ 2-Oxoglutarate [periplasm]

4. L-alanine transport via diffusion (extracellular to periplasm)
   L-Alanine [extracellular space] ⇌ L-Alanine [periplasm]

5. GlcNAc-anhMurNAc transport via diffusion (extracellular to periplasm)
   N-Acetyl-D-glucosamine(anhydrous)N-Acetylmuramic acid [extracellular space] ⇌ N-Acetyl-D-glucosamine(anhydrous)N-Acetylmuramic acid [periplasm]

6. L-arginine transport via diffusion (extracellular to periplasm)
   L-Arginine [extracellular space] ⇌ L-Arginine [periplasm]

7. L-aspartate transport via diffusion (extracellular to periplasm)
   L-Aspartate [extracellular space] ⇌ L-Aspartate [periplasm]

8. Beta-alanine transport via diffusion (extracellular to periplasm)
   Beta-Alanine [extracellular space] ⇌ Beta-Alanine [periplasm]

9. Butyrate transport via diffusion (extracellular to periplasm)
   Butyrate (n-C4:0) [extracellular space] ⇌ Butyrate (n-C4:0) [periplasm]
   Genes: WP_041849143.1

10. Calcium (Ca+2) transport via diffusion (extracellular to periplasm), EC 3.6.3.8
   Calcium [extracellular space] ⇌ Calcium [periplasm]
   Genes: WP_041849143.1

11. Chloride (Cl-1) transport via diffusion (extracellular to periplasm)
   Chloride [extracellular space] ⇌ Chloride [periplasm]
   Genes: WP_041849143.1

12. CO2 transport via diffusion (extracellular to periplasm)
   CO2 [extracellular space] ⇌ CO2 [periplasm]
   Genes: WP_041849143.1

13. Cobalt (Co+2) transport via diffusion (extracellular to periplasm)
   Co2+ [extracellular space] ⇌ Co2+ [periplasm]
   Genes: WP_041849143.1

14. Copper (Cu+2) transport via diffusion (extracellular to periplasm)
   Cu2+ [extracellular space] ⇌ Cu2+ [periplasm]
   Genes: WP_041849143.1

15. D-serine transport via diffusion (extracellular to periplasm)
   D-Serine [extracellular space] ⇌ D-Serine [periplasm]

16. Ethanol transport via diffusion (extracellular to periplasm)
   Ethanol [extracellular space] ⇌ Ethanol [periplasm]
   Genes: WP_041849143.1

17. Iron (II) transport via diffusion (extracellular to periplasm)
   Fe2+ [extracellular space] ⇌ Fe2+ [periplasm]
   Genes: WP_041849143.1

18. Iron (III) transport via diffusion (extracellular to periplasm)
   Fe3+ [extracellular space] ⇌ Fe3+ [periplasm]
   Genes: WP_041849143.1

19. Formate transport via diffusion (extracellular to periplasm)
   Formate [extracellular space] ⇌ Formate [periplasm]
   Genes: WP_041849143.1

20. Glycero-3-phosphocholine transport via diffusion (extracellular to periplasm)
   Sn-Glycero-3-phosphocholine [extracellular space] ⇌ Sn-Glycero-3-phosphocholine [periplasm]

21. Glycerophoglycerol transport via diffusion (extracellular to periplasm)
   Glycerophosphoglycerol [extracellular space] ⇌ Glycerophosphoglycerol [periplasm]

22. Glycero-3-phospho-1-inositol transport via diffusion (extracellular to periplasm)
   Sn-Glycero-3-phospho-1-inositol [extracellular space] ⇌ Sn-Glycero-3-phospho-1-inositol [periplasm]

23. Glycerophosphserine transport via diffusion (extracellular to periplasm)
   Glycerophosphoserine [extracellular space] ⇌ Glycerophosphoserine [periplasm]

24. D-glucuronat transport via diffusion (extracellular to periplasm)
   D-Glucuronate [extracellular space] ⇌ D-Glucuronate [periplasm]
   Genes: WP_041849143.1

25. Glycerol-2-phosphate transport via diffusion (extracellular to periplasm)
   Glycerol 2-phosphate [extracellular space] ⇌ Glycerol 2-phosphate [periplasm]

26. Glycerol transport via diffusion (extracellular to periplasm)
   Glycerol [extracellular space] ⇌ Glycerol [periplasm]
   Genes: WP_041849143.1

27. Glycine transport via diffusion (extracellular to periplasm)
   Glycine [extracellular space] ⇌ Glycine [periplasm]

28. H2O transport via diffusion (extracellular to periplasm)
   H2O [extracellular space] ⇌ H2O [periplasm]
   Genes: WP_041849143.1 (can also be spontaneous)

29. H2s transport via diffusion (extracellular to periplasm)
   Hydrogen sulfide [extracellular space] ⇌ Hydrogen sulfide [periplasm]

30. Hydrogen transport via diffusion (extracellular to periplasm)
   H2 [extracellular space] ⇌ H2 [periplasm]
   Genes: WP_041849143.1

31. L-histidine transport via diffusion (extracellular to periplasm)
   L-Histidine [extracellular space] ⇌ L-Histidine [periplasm]

32. Proton transport via diffusion (extracellular to periplasm)
   H+ [extracellular space] ⇌ H+ [periplasm]
   Genes: WP_041849143.1

33. Hypoxanthine transport via diffusion (extracellular to periplasm)
   Hypoxanthine [extracellular space] ⇌ Hypoxanthine [periplasm]
   Genes: WP_041849143.1

34. L-isoleucine transport via diffusion (extracellular to periplasm)
   L-Isoleucine [extracellular space] ⇌ L-Isoleucine [periplasm]
   Genes: WP_041849143.1

35. Potassium transport via diffusion (extracellular to periplasm)
   Potassium [extracellular space] ⇌ Potassium [periplasm]
   Genes: WP_041849143.1

36. L-leucine transport via diffusion (extracellular to periplasm)
   L-Leucine [extracellular space] ⇌ L-Leucine [periplasm]
   Genes: WP_041849143.1

37. Methanol transport via diffusion (extracellular to periplasm)
   Methanol [extracellular space] ⇌ Methanol [periplasm]
   Genes: WP_041849143.1

38. Magnesium (Mg+2) transport via diffusion (extracellular to periplasm)
   Magnesium [extracellular space] ⇌ Magnesium [periplasm]
   Genes: WP_041849143.1

39. Manganese (Mn+2) transport via diffusion (extracellular to periplasm)
   Mn2+ [extracellular space] ⇌ Mn2+ [periplasm]
   Genes: WP_041849143.1

40. Methanesulfonate transport via diffusion (extracellular to periplasm)
   Methanesulfonate [extracellular space] ⇌ Methanesulfonate [periplasm]
   Genes: WP_041849143.1

41. Sodium transport via diffusion (extracellular to periplasm)
   Sodium [extracellular space] ⇌ Sodium [periplasm]
   Genes: WP_041849143.1

42. Ammonia transport via diffusion (extracellular to periplasm)
   Ammonium [extracellular space] ⇌ Ammonium [periplasm]
   Genes: WP_041849143.1 (can also be spontaneous)

43. Nickel transport via diffusion (extracellular to periplasm)
   Nickel [extracellular space] ⇌ Nickel [periplasm]
   Genes: WP_041849143.1

44. Nitrite transport via diffusion (extracellular to periplasm)
   Nitrite [extracellular space] ⇌ Nitrite [periplasm]
   Genes: WP_041849143.1

45. Nitrate transport via diffusion (extracellular to periplasm)
   Nitrate [extracellular space] ⇌ Nitrate [periplasm]
   Genes: WP_041849143.1

46. Oxygen transport via diffusion (extracellular to periplasm)
   O2 [extracellular space] ⇌ O2 [periplasm]

47. L-phenylalanine transport via diffusion (extracellular to periplasm)
   L-Phenylalanine [extracellular space] ⇌ L-Phenylalanine [periplasm]

48. Phosphate transport via diffusion (extracellular to periplasm)
   Phosphate [extracellular space] ⇌ Phosphate [periplasm]
   Genes: WP_041849143.1

49. Propionate transport via diffusion
   Propionate (n-C3:0) [extracellular space] ⇌ Propionate (n-C3:0) [periplasm]
   Genes: WP_041849143.1

50. L-Prolinylglycine transport via diffusion (extracellular to periplasm)
   L-Prolinylglycine [extracellular space] ⇌ L-Prolinylglycine [periplasm]

51. Putrescine transport via diffusion (extracellular to periplasm)
   Putrescine [extracellular space] ⇌ Putrescine [periplasm]

52. Pyruvate transport via diffusion (extracellular to periplasm)
   Pyruvate [extracellular space] ⇌ Pyruvate [periplasm]
   Genes: WP_041849143.1

53. Sulfite transport via diffusion (extracellular to periplasm)
   Sulfite [extracellular space] ⇌ Sulfite [periplasm]
   Genes: WP_041849143.1

54. L-tryptophan transport via diffusion (extracellular to periplasm)
   L-Tryptophan [extracellular space] ⇌ L-Tryptophan [periplasm]

55. Thiosulfate transport via diffusion (extracellular to periplasm)
   Thiosulfate [extracellular space] ⇌ Thiosulfate [periplasm]
   Genes: WP_041849143.1

56. L-tyrosine transport via diffusion (extracellular to periplasm)
   L-Tyrosine [extracellular space] ⇌ L-Tyrosine [periplasm]

57. L-valine transport via diffusion (extracellular to periplasm)
   L-Valine [extracellular space] ⇌ L-Valine [periplasm]
   Genes: WP_041849143.1

58. Zinc (Zn+2) transport via diffusion (extracellular to periplasm)
   Zinc [extracellular space] ⇌ Zinc [periplasm]
   Genes: WP_041849143.1

Subsystem: Transport, Outer Membrane Porin